backdoor pathway of androgen biosynthesis in an organism or community that the file does not name
Subsystem of filtered-Reactions.tbl (DriesClose/Validation-PaRMMoSaHN), a genome-scale metabolic model of an organism or community that the file does not name. It holds 13 reactions and 2 genes.

1. 5alpha-pregnane-3,20-dione:NADP+ 5-oxidoreductase, EC 1.3.1.22, 1.3.1.4, 1.3.1.30
   H+ + NADPH + Progesterone -> NADP + 5alpha-Pregnane-3,20-dione  (cytosol)
   Genes: KDHFCO_06800
   KEGG R02208; MetaNetX MNXR107374

2. 3alpha-hydroxy-5alpha-pregnan-20-one:NADP+ 3-oxidoreductase(A-specific), EC 1.1.1.213
   H+ + NADPH + 5alpha-Pregnane-3,20-dione <-> NADP + 3-alpha-OH DHP  (cytosol)
   Genes: KDHFCO_01455
   KEGG R07138, R08957; MetaNetX MNXR110839

3. Androsterone:NAD+ oxidoreductase, EC 1.1.1.213
   NAD + Androsterone <-> H+ + NADH + Androstanedione  (cytosol)
   Genes: KDHFCO_01455
   KEGG R02476; MetaNetX MNXR107533

4. Androsterone:NADP+ oxidoreductase, EC 1.1.1.213
   NADP + Androsterone <-> H+ + NADPH + Androstanedione  (cytosol)
   Genes: KDHFCO_01455
   KEGG R02477; MetaNetX MNXR107534

5. 5alpha-cholestan-3-one:NADP+ delta4-oxidoreductase, EC 1.3.1.22, 1.3.1.4, 1.3.1.30
   H+ + NADPH + Cholestenone -> NADP + 5alpha-Cholestan-3-one  (cytosol)
   Genes: KDHFCO_06800
   KEGG R02610; MetaNetX MNXR107614

6. 4,5alpha-dihydrocortisone:NADP+ delta4-oxidoreductase, EC 1.3.1.22, 1.3.1.4, 1.3.1.30
   H+ + NADPH + Cortisone -> NADP + 4,5alpha-Dihydrocortisone  (cytosol)
   Genes: KDHFCO_06800
   KEGG R02892; MetaNetX MNXR107805

7. 3alpha,7alpha-Dihydroxy-5beta-cholestane:NAD+ oxidoreductase (B-specific), EC 1.1.1.213
   NAD + 5beta-Cholestane-3alpha,7alpha-diol <-> H+ + NADH + 7alpha-Hydroxy-5beta-cholestan-3-one  (cytosol)
   Genes: KDHFCO_01455
   KEGG R04818; MetaNetX MNXR109139

8. 3alpha,7alpha-Dihydroxy-5beta-cholestane:NADP+ oxidoreductase (B-specific), EC 1.1.1.213
   NADP + 5beta-Cholestane-3alpha,7alpha-diol <-> H+ + NADPH + 7alpha-Hydroxy-5beta-cholestan-3-one  (cytosol)
   Genes: KDHFCO_01455
   KEGG R04819; MetaNetX MNXR109140

9. 3alpha,7alpha,12alpha-Trihydroxy-5beta-cholestane:NAD+ oxidoreductase (B-specific), EC 1.1.1.213
   NAD + 3alpha,7alpha,12alpha-Trihydroxycoprostane <-> H+ + NADH + 7alpha,12alpha-Dihydroxy-5beta-cholestan-3-one  (cytosol)
   Genes: KDHFCO_01455
   KEGG R04824; MetaNetX MNXR109142

10. 3alpha,7alpha,12alpha-Trihydroxy-5beta-cholestane:NADP+ oxidoreductase (B-specific), EC 1.1.1.213
   NADP + 3alpha,7alpha,12alpha-Trihydroxycoprostane <-> H+ + NADPH + 7alpha,12alpha-Dihydroxy-5beta-cholestan-3-one  (cytosol)
   Genes: KDHFCO_01455
   KEGG R04825; MetaNetX MNXR109143

11. 5alpha-Dihydrodeoxycorticosterone:NADP+ 5-oxidoreductase, EC 1.3.1.22, 1.3.1.4, 1.3.1.30
   H+ + NADPH + DOC -> NADP + Allopregnane-21-ol-3,20-dione  (cytosol)
   Genes: KDHFCO_06800
   KEGG R08954; MetaNetX MNXR112444

12. 3alpha,21-dihydroxy-5alpha-pregnan-20-one:NADP+ 3-oxidoreductase(A-specific), EC 1.1.1.213
   H+ + NADPH + Allopregnane-21-ol-3,20-dione <-> NADP + 5-alpha-THDOC  (cytosol)
   Genes: KDHFCO_01455
   KEGG R08955; MetaNetX MNXR112445

13. 5alpha-pregnane-3alpha,20alpha-diol:NADP+ oxidoreductase(A-specific), EC 1.1.1.213
   H+ + NADPH + Allopregnan-20alpha-ol-3-one <-> NADP + Allopregnane-3alpha,20alpha-diol  (cytosol)
   Genes: KDHFCO_01455
   KEGG R08960; MetaNetX MNXR112449